beta-alanine biosynthesis II in an organism or community that the file does not name
Subsystem of GCA_001077535.2 (dienerlab/2026_strain_course), a genome-scale metabolic model of an organism or community that the file does not name. It holds 6 reactions and 4 genes.

1. Propanoyl-CoA:(acceptor) 2,3-oxidoreductase (rxn00673_c0), EC 1.3.8.1
   2 H+ + FAD + Propionyl-CoA -> Acrylyl-CoA + FADH2  (cytosol)
   Genes: CP011968_1_1023 or CP011968_1_479 or CP011968_1_851
   KEGG R00924; MetaNetX MNXR103101

2. 3-Hydroxypropionyl-CoA hydro-lyase (rxn02181_c0), EC 4.2.1.116
   3-Hydroxypropanoyl-CoA <-> H2O + Acrylyl-CoA  (cytosol)
   Genes: CP011968_1_1026
   KEGG R03045; MetaNetX MNXR100691

3. Butanoyl-CoA:oxygen 2-oxidoreductase (rxn00872_c0), EC 1.3.8.1
   FADH2 + Crotonyl-CoA -> H+ + FAD + Butyryl-CoA  (cytosol)
   Genes: CP011968_1_1023 or CP011968_1_479 or CP011968_1_851
   KEGG R01175; MetaNetX MNXR95302

4. 2-Methylpropanoyl-CoA:oxygen 2,3-oxidoreductase (rxn01923_c0), EC 1.3.8.1
   O2 + 2 Isobutyryl-CoA -> 2 H2O + 2 Methacrylyl-CoA  (cytosol)
   Genes: CP011968_1_1023 or CP011968_1_479 or CP011968_1_851

5. (S)-2-methylbutanoyl-CoA:oxygen 2,3-oxidoreductase (rxn02268_c0), EC 1.3.8.1
   O2 + 2 2-Methylbutyryl-CoA -> 2 H2O + 2 Tiglyl-CoA  (cytosol)
   Genes: CP011968_1_1023 or CP011968_1_479 or CP011968_1_851

6. Hexanoyl-CoA:(acceptor) 2,3-oxidoreductase (rxn03251_c0), EC 1.3.8.1
   H+ + FAD + Hexanoyl-CoA <-> FADH2 + (2E)-Hexenoyl-CoA  (cytosol)
   Genes: CP011968_1_1023 or CP011968_1_479 or CP011968_1_851
   KEGG R04751; MetaNetX MNXR109093